One subsystem of complete metabolite info (LewisLabUCSD/celegans_reconciliation), a genome-scale metabolic model of an organism or community that the file does not name: 83 reactions and 44 genes.

1. 3′(2′),5′-bisphosphate nucleotidase, EC 3.1.3.7
   4-phosphopantetheine group [cytosol] + H2O [cytosol] => phosphate [cytosol] + AMP [nucleus]
   Genes: Y6B3B.5
   Note: proteins: MONOMER909-4033

2. Nucleoside-diphosphate kinase, EC 2.7.4.6
   ATP [extracellular space] + GDP [extracellular space] => H+ [cytosol] + GTP [extracellular space] + ADP [extracellular space]
   Genes: (R05G6.5) or (Y48G8AL.15)
   Note: proteins: R05G6.5, Y48G8AL.15

3. Nucleoside-diphosphate kinase, EC 2.7.4.6
   ATP [cytosol] + GDP [cytosol] => H+ [mitochondrion] + GTP [nucleus] + ADP [nucleus]
   Genes: (R05G6.5) or (F55A3.6) or (ndk-1) or (Y48G8AL.15)
   Evidence: PMID 19645718
   Note: proteins: R05G6.5, F55A3.6, F25H2.5, Y48G8AL.15

4. Nucleoside-diphosphate kinase, EC 2.7.4.6
   ATP [mitochondrion] + GDP [mitochondrion] => H+ [cytosol] + GTP [mitochondrion] + ADP [mitochondrion]
   Genes: (R05G6.5) or (ndk-1) or (Y48G8AL.15)
   Evidence: PMID 19645718
   Note: proteins: R05G6.5, F25H2.5, Y48G8AL.15

5. RXN909_243_c, EC 2.7.4.6
   dIDP [mitochondrion] + ATP [cytosol] => H+ [mitochondrion] + dITP [nucleus] + ADP [nucleus]
   Genes: ndk-1
   Evidence: PMID 19645718
   Note: proteins: F25H2.5

6. 2'-Deoxyinosine-5'-triphosphate pyrophosphohydrolase, EC 3.6.1.19
   H2O [cytosol] + dITP [nucleus] <=> dIMP [nucleus] + diphosphate [cytosol]
   Genes: hap-1
   Note: proteins: ZC395.7

7. RXN909_243_n, EC 2.7.4.6
   dIDP [cytosol] + ATP [mitochondrion] => H+ [cytosol] + dITP [extracellular space] + ADP [mitochondrion]
   Genes: ndk-1
   Evidence: PMID 19645718
   Note: proteins: F25H2.5

8. 2'-Deoxyinosine-5'-triphosphate pyrophosphohydrolase, EC 3.6.1.19
   H2O [mitochondrion] + dITP [extracellular space] <=> dIMP [extracellular space] + diphosphate [mitochondrion]
   Genes: hap-1
   Note: proteins: ZC395.7

9. AMP-5'-nucleotidase, EC 3.1.3.5
   H2O [cytosol] + AMP [nucleus] <=> phosphate [cytosol] + adenosine [cytosol]
   Genes: Y10G11A.1
   Note: proteins: Y10G11A.1

10. Adenosine kinase, EC 2.7.1.20
   ATP [cytosol] + adenosine [cytosol] => 2 H+ [mitochondrion] + AMP [nucleus] + ADP [nucleus]
   Genes: R07H5.8
   Note: proteins: R07H5.8

11. Adenosine deaminase, EC 3.5.4.4
   H2O [cytosol] + adenosine [cytosol] => ammonia [cytosol] + inosine [mitochondrion]
   Genes: (C06G3.5) or (adr-1) or (adr-2) or (D2005.1) or (W01A8.7)
   Note: proteins: MONOMER909-2201, MONOMER909-4368, T20H4.4, D2005.1, W01A8.7

12. Purine-nucleoside phosphorylase (Inosine), EC 2.4.2.1
   phosphate [cytosol] + inosine [mitochondrion] <=> Alpha-D-ribose-1-phosphate [extracellular space] + hypoxanthine [mitochondrion]
   Genes: K02D7.1
   Note: proteins: K02D7.1

13. Hypoxanthine phosphoribosyltransferase, EC 2.4.2.8
   diphosphate [cytosol] + IMP [extracellular space] <=> 5-phosphoribosyl 1-pyrophosphate [cytosol] + hypoxanthine [mitochondrion]
   Genes: Y105E8B.5
   Note: proteins: Y105E8B.5

14. DEOXYINOPHOSPHOR_RXN_c, EC 2.4.4.1
   phosphate [cytosol] + deoxyinosine [nucleus] <=> hypoxanthine [mitochondrion] + deoxyribose-1-phosphate [mitochondrion]
   Genes: K02D7.1
   Note: proteins: K02D7.1

15. DEOXYADENPHOSPHOR_RXN_c, EC 2.4.4.1
   adenine [cytosol] + deoxyribose-1-phosphate [mitochondrion] <=> phosphate [cytosol] + 2-deoxyadenosine [nucleus]
   Genes: K02D7.1
   Note: proteins: K02D7.1

16. RXN909_247_c, EC 3.1.3.5
   phosphate [cytosol] + 2-deoxyadenosine [nucleus] => H2O [cytosol] + dAMP [cytosol]
   Genes: (Y71H10B.1) or (Y10G11A.1)
   Note: proteins: MONOMER909-874, Y10G11A.1

17. RXN909_248_c, EC 2.7.4.3
   dAMP [cytosol] + ATP [cytosol] => H+ [mitochondrion] + dADP [extracellular space] + ADP [nucleus]
   Genes: (F38B2.4) or (let-754)
   Evidence: PMID 7906398
   Note: proteins: F38B2.4, C29E4.8

18. Ribonucleoside-diphosphate reductase (ADP), EC 1.17.4.1
   H2O [cytosol] + dADP [extracellular space] + an oxidized thioredoxin [extracellular space] <=> ADP [nucleus] + 2 a reduced thioredoxin [extracellular space]
   Genes: rnr-1 and rnr-2
   Note: proteins: T23G5.1, C03C10.3

19. Ribonucleoside-diphosphate reductase, nuclear (tryparedoxin), EC 1.17.4.1
   H2O [mitochondrion] + dADP [mitochondrion] + an oxidized thioredoxin [extracellular space] <=> ADP [mitochondrion] + 2 a reduced thioredoxin [extracellular space]
   Genes: rnr-1 and rnr-2
   Note: proteins: T23G5.1, C03C10.3

20. Ribonucleoside-diphosphate reductase (ADP), EC 1.17.4.1
   H2O + dADP + an oxidized thioredoxin <=> ADP + 2 a reduced thioredoxin  (extracellular space)
   Genes: rnr-1 and rnr-2
   Note: proteins: T23G5.1, C03C10.3

21. Ribonucleoside-diphosphate reductase (GDP), nuclear (tryparedoxin), EC 1.17.4.1
   GDP [mitochondrion] + 2 a reduced thioredoxin [extracellular space] => H2O [mitochondrion] + dGDP [mitochondrion] + an oxidized thioredoxin [extracellular space]
   Genes: rnr-1 and rnr-2
   Note: proteins: T23G5.1, C03C10.3

22. Nucleoside-diphosphate kinase (ATP:dGDP), EC 2.7.4.6
   dGDP [mitochondrion] + ATP [mitochondrion] => H+ [cytosol] + dGTP [mitochondrion] + ADP [mitochondrion]
   Genes: (R05G6.5) or (ndk-1) or (Y48G8AL.15)
   Evidence: PMID 19645718
   Note: proteins: R05G6.5, F25H2.5, Y48G8AL.15

23. nucleoside-triphosphate diphosphatase, EC 3.6.1.19
   H2O + dGTP <=> diphosphate + dGMP  (mitochondrion)
   Genes: hap-1
   Note: proteins: ZC395.7

24. Ribonucleoside-diphosphate reductase (GDP), EC 1.17.4.1
   GDP + 2 a reduced thioredoxin => H2O + dGDP + an oxidized thioredoxin  (extracellular space)
   Genes: rnr-1 and rnr-2
   Note: proteins: T23G5.1, C03C10.3

25. RXN909_261_m, EC 2.7.4.8
   H+ [cytosol] + dGDP [extracellular space] + ADP [extracellular space] => ATP [extracellular space] + dGMP [extracellular space]
   Genes: T03F1.8
   Note: proteins: MONOMER909-4619

26. Nucleoside-diphosphate kinase (ATP:dGDP), EC 2.7.4.6
   dGDP [extracellular space] + ATP [extracellular space] => H+ [cytosol] + dGTP [extracellular space] + ADP [extracellular space]
   Genes: (R05G6.5) or (Y48G8AL.15)
   Note: proteins: R05G6.5, Y48G8AL.15

27. Ribonucleoside-diphosphate reductase (GDP), EC 1.17.4.1
   GDP [cytosol] + 2 a reduced thioredoxin [extracellular space] => H2O [cytosol] + dGDP [extracellular space] + an oxidized thioredoxin [extracellular space]
   Genes: rnr-1 and rnr-2
   Note: proteins: T23G5.1, C03C10.3

28. RXN909_261_c, EC 2.7.4.8
   H+ [mitochondrion] + dGDP [extracellular space] + ADP [nucleus] => ATP [cytosol] + dGMP [nucleus]
   Genes: T03F1.8
   Note: proteins: MONOMER909-4619

29. nucleoside-triphosphate diphosphatase, EC 3.6.1.19
   H2O [cytosol] + dGTP [nucleus] <=> diphosphate [cytosol] + dGMP [nucleus]
   Genes: hap-1
   Note: proteins: ZC395.7

30. Nucleoside-diphosphate kinase (ATP:dGDP), EC 2.7.4.6
   dGDP [extracellular space] + ATP [cytosol] => H+ [mitochondrion] + dGTP [nucleus] + ADP [nucleus]
   Genes: (R05G6.5) or (F55A3.6) or (ndk-1) or (Y48G8AL.15)
   Evidence: PMID 19645718
   Note: proteins: R05G6.5, F55A3.6, F25H2.5, Y48G8AL.15

31. Nucleoside-diphosphate kinase (ATP:dADP), EC 2.7.4.6
   ATP [cytosol] + dADP [extracellular space] => dATP [nucleus] + ADP [nucleus]
   Genes: (R05G6.5) or (F55A3.6) or (ndk-1) or (Y48G8AL.15)
   Evidence: PMID 19645718
   Note: proteins: R05G6.5, F55A3.6, F25H2.5, Y48G8AL.15

32. adenylate kinase, EC 2.7.4.3
   dATP [nucleus] + AMP [nucleus] => H+ [mitochondrion] + dADP [extracellular space] + ADP [nucleus]
   Genes: (F38B2.4) or (let-754)
   Evidence: PMID 7906398
   Note: proteins: F38B2.4, C29E4.8

33. adenylate kinase, EC 2.7.4.3
   H+ [mitochondrion] + dADP [extracellular space] => dAMP [cytosol] + dATP [nucleus]
   Genes: (F38B2.4) or (let-754)
   Evidence: PMID 7906398
   Note: proteins: F38B2.4, C29E4.8

34. Deoxyadenosine deaminase, EC 3.5.4.4
   H2O [cytosol] + 2-deoxyadenosine [nucleus] <=> ammonia [cytosol] + deoxyinosine [nucleus]
   Genes: (C06G3.5) or (adr-2) or (adr-1) or (D2005.1) or (W01A8.7)
   Note: proteins: MONOMER909-2201, T20H4.4, MONOMER909-4368, D2005.1, W01A8.7

35. DEOXYADENPHOSPHOR_RXN_n, EC 2.4.4.1
   adenine [nucleus] + deoxyribose-1-phosphate [mitochondrion] <=> phosphate [cytosol] + 2-deoxyadenosine [mitochondrion]
   Genes: K02D7.1
   Note: proteins: K02D7.1

36. RXN909_247_n, EC 3.1.3.5
   phosphate [cytosol] + 2-deoxyadenosine [mitochondrion] => H2O [mitochondrion] + dAMP [mitochondrion]
   Genes: Y71H10B.1
   Note: proteins: MONOMER909-874

37. RXN909_248_n, EC 2.7.4.3
   dAMP [mitochondrion] + ATP [mitochondrion] => H+ [cytosol] + dADP [mitochondrion] + ADP [mitochondrion]
   Genes: let-754
   Evidence: PMID 7906398
   Note: proteins: C29E4.8

38. Nucleoside-diphosphate kinase (ATP:dADP), EC 2.7.4.6
   ATP + dADP => dATP + ADP  (mitochondrion)
   Genes: (R05G6.5) or (ndk-1) or (Y48G8AL.15)
   Evidence: PMID 19645718
   Note: proteins: R05G6.5, F25H2.5, Y48G8AL.15

39. adenylate kinase, EC 2.7.4.3
   dATP [mitochondrion] + AMP [mitochondrion] => H+ [cytosol] + dADP [mitochondrion] + ADP [mitochondrion]
   Genes: let-754
   Evidence: PMID 7906398
   Note: proteins: C29E4.8

40. adenylate kinase, EC 2.7.4.3
   H+ [cytosol] + dADP [mitochondrion] => dAMP [mitochondrion] + dATP [mitochondrion]
   Genes: let-754
   Evidence: PMID 7906398
   Note: proteins: C29E4.8

41. Deoxyadenosine deaminase, EC 3.5.4.4
   H2O [mitochondrion] + 2-deoxyadenosine [mitochondrion] <=> ammonia [nucleus] + deoxyinosine [mitochondrion]
   Genes: (C06G3.5) or (adr-2) or (adr-1)
   Note: proteins: MONOMER909-2201, T20H4.4, MONOMER909-4368

42. DEOXYINOPHOSPHOR_RXN_n, EC 2.4.4.1
   phosphate [cytosol] + deoxyinosine [mitochondrion] <=> hypoxanthine [cytosol] + deoxyribose-1-phosphate [mitochondrion]
   Genes: K02D7.1
   Note: proteins: K02D7.1

43. DEOXYGUANPHOSPHOR_RXN_n, EC 2.4.2.1
   phosphate [cytosol] + deoxyguanosine [extracellular space] <=> guanine [nucleus] + deoxyribose-1-phosphate [mitochondrion]
   Genes: K02D7.1
   Note: proteins: K02D7.1

44. DEOXYGUANPHOSPHOR_RXN_c, EC 2.4.2.1
   phosphate [cytosol] + deoxyguanosine [nucleus] <=> guanine [cytosol] + deoxyribose-1-phosphate [mitochondrion]
   Genes: K02D7.1
   Note: proteins: K02D7.1

45. Guanine deaminase, EC 3.5.4.3
   H2O [cytosol] + guanine [cytosol] => ammonia [cytosol] + xanthine [nucleus]
   Genes: cpin-1
   Note: proteins: F38E11.3

46. Xanthine dehydrogenase, EC 1.17.1.4
   H2O [cytosol] + xanthine [nucleus] + NAD+ [cytosol] <=> H+ [mitochondrion] + urate [nucleus] + NADH [extracellular space]
   Genes: F55B11.1
   Note: proteins: F55B11.1

47. Xanthine-guanine phosphoribosyltransferase, EC 2.4.2.22
   xanthosine-5-phosphate [cytosol] + diphosphate [cytosol] <=> xanthine [nucleus] + 5-phosphoribosyl 1-pyrophosphate [cytosol]

48. Hypoxanthine dehydrogenase, EC 1.17.1.4
   H2O [cytosol] + hypoxanthine [mitochondrion] + NAD+ [cytosol] <=> xanthine [nucleus] + H+ [mitochondrion] + NADH [extracellular space]
   Genes: F55B11.1
   Note: proteins: F55B11.1

49. RXN0_902_c
   H2O [cytosol] + hypoxanthine [mitochondrion] <=> xanthine [nucleus] + 2 H+ [mitochondrion]

50. Purine-nucleoside phosphorylase (Xanthosine), EC 2.4.2.1
   phosphate [cytosol] + xanthosine [cytosol] <=> xanthine [nucleus] + Alpha-D-ribose-1-phosphate [extracellular space]
   Genes: K02D7.1
   Note: proteins: K02D7.1

51. Purine-nucleoside phosphorylase (Inosine), EC 2.4.2.1
   phosphate [cytosol] + inosine [mitochondrion] <=> Alpha-D-ribose-1-phosphate [cytosol] + hypoxanthine [cytosol]
   Genes: K02D7.1
   Note: proteins: K02D7.1

52. Purine-nucleoside phosphorylase (Xanthosine), EC 2.4.2.1
   phosphate [cytosol] + xanthosine [mitochondrion] <=> xanthine [cytosol] + Alpha-D-ribose-1-phosphate [cytosol]
   Genes: K02D7.1
   Note: proteins: K02D7.1

53. 5'-nucleotidase (IMP), EC 3.1.3.5
   H2O [cytosol] + IMP [extracellular space] <=> phosphate [cytosol] + inosine [mitochondrion]
   Genes: (Y71H10B.1) or (Y10G11A.1)
   Note: proteins: MONOMER909-874, Y10G11A.1

54. Inosine kinase, EC 2.7.1.73
   ATP [cytosol] + inosine [mitochondrion] => 2 H+ [mitochondrion] + IMP [extracellular space] + ADP [nucleus]

55. RXN909_249_c, EC 3.6.1.6
   phosphate [cytosol] + H+ [mitochondrion] + IMP [extracellular space] => H2O [cytosol] + IDP [mitochondrion]
   Genes: (uda-1) or (mig-23)
   Note: proteins: K08H10.4, R07E4.4

56. RXN909_244_c, EC 2.7.4.6
   ATP [cytosol] + IDP [mitochondrion] => H+ [mitochondrion] + ITP [cytosol] + ADP [nucleus]
   Genes: ndk-1
   Evidence: PMID 19645718
   Note: proteins: F25H2.5

57. RXN909_246_c, EC 3.6.1.19
   H2O [cytosol] + ITP [cytosol] => diphosphate [cytosol] + IMP [extracellular space]
   Genes: hap-1
   Note: proteins: ZC395.7

58. adenylosuccinate synthetase, EC 6.3.4.4
   L-aspartate [nucleus] + IMP [extracellular space] + GTP [nucleus] <=> phosphate [cytosol] + 2 H+ [mitochondrion] + adenylo-succinate [nucleus] + GDP [cytosol]
   Genes: (C37H5.6) or (C37H5.6) or (C37H5.6)
   Note: proteins: MONOMER909-1603

59. Adenylosuccinate lyase, EC 4.3.2.2
   adenylo-succinate <=> AMP + fumarate  (nucleus)
   Genes: R06C7.5
   Note: proteins: MONOMER909-4405

60. IMP dehydrogenase, EC 1.1.1.205
   H2O [cytosol] + IMP [extracellular space] + NAD+ [cytosol] <=> xanthosine-5-phosphate [cytosol] + H+ [mitochondrion] + NADH [extracellular space]
   Genes: T22D1.3
   Note: proteins: MONOMER909-2205

61. GMP synthetase (glutamine-hydrolysing), EC 6.3.5.2
   H2O [cytosol] + xanthosine-5-phosphate [cytosol] + L-glutamine [mitochondrion] + ATP [cytosol] => diphosphate [cytosol] + 3 H+ [mitochondrion] + L-glutamate [extracellular space] + GMP [cytosol] + AMP [nucleus]
   Genes: (M106.4) or (M106.4)
   Note: proteins: MONOMER909-3398

62. 5'-nucleotidase (GMP), EC 3.1.3.5
   H2O + GMP <=> phosphate + guanosine  (cytosol)
   Genes: (Y71H10B.1) or (Y10G11A.1)
   Note: proteins: MONOMER909-874, Y10G11A.1

63. 5'-nucleotidase (XMP), EC 3.1.3.5
   H2O + xanthosine-5-phosphate <=> phosphate + xanthosine  (cytosol)
   Genes: (Y71H10B.1) or (Y10G11A.1)
   Note: proteins: MONOMER909-874, Y10G11A.1

64. Guanosine-diphosphatase, EC 3.6.1.42
   H2O [cytosol] + GDP [cytosol] => phosphate [cytosol] + H+ [mitochondrion] + GMP [cytosol]
   Genes: (uda-1) or (mig-23)
   Note: proteins: K08H10.4, R07E4.4

65. Guanosine-diphosphatase, EC 3.6.1.42
   H2O [extracellular space] + GDP [extracellular space] => phosphate [mitochondrion] + H+ [cytosol] + GMP [cytosol]
   Genes: apy-1
   Note: proteins: F08C6.6

66. Ribonucleoside triphosphate reductase  GTP, EC 1.17.4.2
   GTP [nucleus] + a reduced flavodoxin [mitochondrion] => H2O [cytosol] + dGTP [nucleus] + an oxidized flavodoxin [cytosol]

67. RXN0_748_c, EC 1.17.4.-
   GDP [cytosol] + a reduced NrdH glutaredoxin-like protein [cytosol] => H2O [cytosol] + dGDP [extracellular space] + an oxidized NrdH glutaredoxin-like protein [mitochondrion]

68. Nucleoside-diphosphate kinase (ATP:GDP), EC 2.7.4.6
   ATP [cytosol] + GDP [cytosol] => H+ [mitochondrion] + GTP [nucleus] + ADP [nucleus]
   Genes: (R05G6.5) or (F55A3.6) or (ndk-1) or (Y48G8AL.15)
   Evidence: PMID 19645718
   Note: proteins: R05G6.5, F55A3.6, F25H2.5, Y48G8AL.15

69. Nucleoside-diphosphate kinase (ATP:GDP), EC 2.7.4.6
   ATP [mitochondrion] + GDP [mitochondrion] => H+ [cytosol] + GTP [mitochondrion] + ADP [mitochondrion]
   Genes: (R05G6.5) or (ndk-1) or (Y48G8AL.15)
   Evidence: PMID 19645718
   Note: proteins: R05G6.5, F25H2.5, Y48G8AL.15

70. Nucleoside-diphosphate kinase (ATP:GDP), EC 2.7.4.6
   ATP [extracellular space] + GDP [extracellular space] => H+ [cytosol] + GTP [extracellular space] + ADP [extracellular space]
   Genes: (R05G6.5) or (Y48G8AL.15)
   Note: proteins: R05G6.5, Y48G8AL.15

71. Adenosine kinase, EC 2.7.1.20
   ATP [extracellular space] + adenosine [extracellular space] => 2 H+ [cytosol] + AMP [extracellular space] + ADP [extracellular space]
   Genes: R07H5.8
   Note: proteins: R07H5.8

72. RXN909_244_n, EC 2.7.4.6
   ATP [mitochondrion] + IDP [mitochondrion] => H+ [cytosol] + ITP [mitochondrion] + ADP [mitochondrion]
   Genes: ndk-1
   Evidence: PMID 19645718
   Note: proteins: F25H2.5

73. RXN909_246_n, EC 3.6.1.19
   H2O [mitochondrion] + ITP [mitochondrion] => diphosphate [mitochondrion] + imino-group [cytosol]
   Genes: hap-1
   Note: proteins: ZC395.7

74. Guanosine kinase, EC 2.7.1.73
   ATP [extracellular space] + guanosine [extracellular space] => 2 H+ [cytosol] + GMP [cytosol] + ADP [extracellular space]

75. AMP nucleosidase, EC 3.2.2.4
   H2O [cytosol] + AMP [nucleus] <=> D-ribose-5-phosphate [mitochondrion] + adenine [cytosol]

76. Adenosine deaminase, EC 3.5.4.4
   H2O [mitochondrion] + adenosine [mitochondrion] => ammonia [nucleus] + inosine [mitochondrion]
   Genes: (C06G3.5) or (adr-1) or (adr-2)
   Note: proteins: MONOMER909-2201, MONOMER909-4368, T20H4.4

77. Ribonucleoside triphosphate reductase  ATP, EC 1.17.4.2
   ATP [cytosol] + a reduced flavodoxin [mitochondrion] => H2O [cytosol] + dATP [nucleus] + an oxidized flavodoxin [cytosol]

78. AMP deaminase, EC 3.5.4.6
   H2O [cytosol] + AMP [nucleus] => ammonia [cytosol] + IMP [extracellular space]
   Genes: C34F11.3
   Note: proteins: MONOMER909-3782

79. Guanylate cyclase, EC 4.6.1.2
   GTP [nucleus] <=> diphosphate [cytosol] + cyclic-GMP [cytosol]
   Genes: (gcy-28) or (gcy-1) or (gcy-36) or (gcy-32) or (gcy-34) or (gcy-33) or (gcy-18) or (gcy-8) or (gcy-23) or (gcy-37) or (gcy-12) or (gcy-35)
   Note: proteins: MONOMER909-4583, AH6.1, C46E1.2, C06B3.8, M04G12.3, F57F5.2, ZK896.8, C49H3.1, T26C12.4, C54E4.3, F08B1.2, T04D3.4

80. adenylate kinase, EC 2.7.4.3
   dATP [extracellular space] + AMP [extracellular space] => H+ [cytosol] + dADP [extracellular space] + ADP [extracellular space]
   Genes: (ZK673.2) or (F38B2.4) or (let-754)
   Evidence: PMID 7906398
   Note: proteins: ZK673.2, F38B2.4, C29E4.8

81. Nucleoside-diphosphate kinase (ATP:dADP), EC 2.7.4.6
   ATP + dADP => dATP + ADP  (extracellular space)
   Genes: (R05G6.5) or (Y48G8AL.15)
   Note: proteins: R05G6.5, Y48G8AL.15

82. adenylate kinase, EC 2.7.4.3
   H+ [cytosol] + dADP [extracellular space] => dAMP [cytosol] + dATP [extracellular space]
   Genes: (ZK673.2) or (F38B2.4) or (let-754)
   Evidence: PMID 7906398
   Note: proteins: ZK673.2, F38B2.4, C29E4.8

83. RXN909_248_m, EC 2.7.4.3
   dAMP [cytosol] + ATP [extracellular space] => H+ [cytosol] + dADP [extracellular space] + ADP [extracellular space]
   Genes: (ZK673.2) or (F38B2.4) or (let-754)
   Evidence: PMID 7906398
   Note: proteins: ZK673.2, F38B2.4, C29E4.8

Subsystem: purine metabolism